A KEGG organism pathway
Organism: Abyssibius alkaniclasticus (Prokaryotes > Bacteria > Alphaproteobacteria > Abyssibius)
Derived from the reference map by orthology, which does not show that the pathway is active here.
Only part of this genome's gene assignments is listed here. (part 2 of 6)

[Reaction sequence 10]
5. (R)-5,6-Dihydrothymine <=> (R)-3-Ureidoisobutyrate. (R)-5,6-Dihydrothymine + H2O <=> (R)-3-Ureidoisobutyrate (R03055, EC 3.5.2.2). Catalysed by dihydropyrimidinase: hydA.
6. (R)-3-Ureidoisobutyrate <=> (R)-3-Amino-2-methylpropanoate. (R)-3-Ureidoisobutyrate + H2O <=> (R)-3-Amino-2-methylpropanoate + CO2 + Ammonia (R04666, EC 3.5.1.6). Catalysed by beta-ureidopropionase / N-carbamoyl-L-amino-acid hydrolase: LGT41_0011100.

[Reaction sequence 11 (genes listed for only part of it)]
1. AMP <=> IMP. Reaction R00181.
2. IMP <=> Inosine. IMP + H2O <=> Inosine + Orthophosphate (R01126, EC 3.1.3.5). Catalysed by 5'/3'-nucleotidase: surE (LGT41_0012350); 5'-nucleotidase / UDP-sugar diphosphatase: LGT41_0008675.
3. From the substrate of step 1: AMP <=> Adenosine. AMP + H2O <=> Adenosine + Orthophosphate (R00183, EC 3.1.3.5). Catalysed by 5'/3'-nucleotidase: surE; 5'-nucleotidase / UDP-sugar diphosphatase: LGT41_0008675.
4. Adenosine <=> Inosine. Adenosine + H2O <=> Inosine + Ammonia (R01560, EC 3.5.4.4). Catalysed by adenosine deaminase: LGT41_0013610; purine-nucleoside/S-methyl-5'-thioadenosine phosphorylase / adenosine deaminase: pgeF (LGT41_0001505).
5. Inosine <=> Hypoxanthine. Inosine + Orthophosphate <=> Hypoxanthine + alpha-D-Ribose 1-phosphate (R01863, EC 2.4.2.1). Catalysed by purine-nucleoside phosphorylase: deoD (LGT41_0002000); purine-nucleoside/S-methyl-5'-thioadenosine phosphorylase / adenosine deaminase: pgeF.
6. Hypoxanthine <=> Xanthine. Hypoxanthine + NAD+ + H2O <=> Xanthine + NADH + H+ (R01768, EC 1.17.1.4). Catalysed by xanthine dehydrogenase small subunit: xdhA (LGT41_0009050); xanthine dehydrogenase large subunit: xdhB (LGT41_0009055).
7. Xanthine <=> Urate. Xanthine + NAD+ + H2O <=> Urate + NADH + H+ (R02103, EC 1.17.1.4). Catalysed by xanthine dehydrogenase small subunit: xdhA; xanthine dehydrogenase large subunit: xdhB.

[Reaction sequence 12 (genes listed for only part of it)]
1. Chorismate <=> Anthranilate. Chorismate + Ammonia <=> Anthranilate + Pyruvate + H2O (R00985, EC 4.1.3.27). Catalysed by anthranilate synthase component I: trpE (LGT41_0012945); anthranilate synthase component II: LGT41_0012955. Alternatively: Chorismate + L-Glutamine <=> Anthranilate + Pyruvate + L-Glutamate (R00986, EC 4.1.3.27). Catalysed by anthranilate synthase component I: trpE; anthranilate synthase component II: LGT41_0012955.
2. Anthranilate <=> N-(5-Phospho-D-ribosyl)anthranilate. N-(5-Phospho-D-ribosyl)anthranilate + Diphosphate <=> Anthranilate + 5-Phospho-alpha-D-ribose 1-diphosphate (R01073, EC 2.4.2.18). Catalysed by anthranilate phosphoribosyltransferase: trpD (LGT41_0012960).
3. N-(5-Phospho-D-ribosyl)anthranilate <=> 1-(2-Carboxyphenylamino)-1-deoxy-D-ribulose 5-phosphate. Reaction R03509.
4. 1-(2-Carboxyphenylamino)-1-deoxy-D-ribulose 5-phosphate <=> Indoleglycerol phosphate. 1-(2-Carboxyphenylamino)-1-deoxy-D-ribulose 5-phosphate <=> Indoleglycerol phosphate + CO2 + H2O (R03508, EC 4.1.1.48). Catalysed by indole-3-glycerol phosphate synthase: trpC (LGT41_0012965).
5. Indoleglycerol phosphate <=> L-Tryptophan. L-Serine + Indoleglycerol phosphate <=> L-Tryptophan + D-Glyceraldehyde 3-phosphate + H2O (R02722, EC 4.2.1.20). Catalysed by tryptophan synthase alpha chain: trpA (LGT41_0006770); tryptophan synthase beta chain: trpB (LGT41_0006700).

[Reaction sequence 13]
1. IMP <=> Xanthosine 5'-phosphate. IMP + NAD+ + H2O <=> Xanthosine 5'-phosphate + NADH + H+ (R01130, EC 1.1.1.205). Catalysed by IMP dehydrogenase: guaB (LGT41_0011940).
2. Xanthosine 5'-phosphate <=> GMP. ATP + Xanthosine 5'-phosphate + Ammonia <=> AMP + Diphosphate + GMP (R01230, EC 6.3.5.2). Catalysed by GMP synthase (glutamine-hydrolysing): guaA (LGT41_0008475). Alternatively: ATP + Xanthosine 5'-phosphate + L-Glutamine + H2O <=> AMP + Diphosphate + GMP + L-Glutamate (R01231, EC 6.3.5.2). Catalysed by GMP synthase (glutamine-hydrolysing): guaA.
3. GMP <=> GDP. ATP + GMP <=> ADP + GDP (R00332, EC 2.7.4.8). Catalysed by guanylate kinase: gmk (LGT41_0013510).
4. GDP <=> GTP. ATP + GDP <=> ADP + GTP (R00330, EC 2.7.4.6). Catalysed by nucleoside-diphosphate kinase: ndk (LGT41_0012470).

[Reaction sequence 14]
1. UMP <=> UDP. ATP + UMP <=> ADP + UDP (R00158, EC 2.7.4.22). Catalysed by uridylate kinase: pyrH (LGT41_0013060).
2. UDP <=> UTP. ATP + UDP <=> ADP + UTP (R00156, EC 2.7.4.6). Catalysed by nucleoside-diphosphate kinase: ndk.
3. UTP <=> CTP. ATP + UTP + Ammonia <=> ADP + Orthophosphate + CTP (R00571, EC 6.3.4.2). Catalysed by CTP synthase: LGT41_0014000. Alternatively: ATP + UTP + L-Glutamine + H2O <=> ADP + Orthophosphate + CTP + L-Glutamate (R00573, EC 6.3.4.2). Catalysed by CTP synthase: LGT41_0014000.
4. CTP <=> CDP. ATP + CDP <=> ADP + CTP (R00570, EC 2.7.4.6). Catalysed by nucleoside-diphosphate kinase: ndk.

[Reaction sequence 15]
1. D-Fructose 6-phosphate + D-Glyceraldehyde 3-phosphate <=> D-Erythrose 4-phosphate + D-Xylulose 5-phosphate (R01067, EC 2.2.1.1). Catalysed by transketolase: tkt (LGT41_0014040).
2. D-Erythrose 4-phosphate + D-Fructose 6-phosphate <=> Sedoheptulose 7-phosphate + D-Glyceraldehyde 3-phosphate. Sedoheptulose 7-phosphate + D-Glyceraldehyde 3-phosphate <=> D-Erythrose 4-phosphate + D-Fructose 6-phosphate (R08575, EC 2.2.1.2). Catalysed by transaldolase: fsa (LGT41_0001750).
3. Sedoheptulose 7-phosphate + D-Glyceraldehyde 3-phosphate <=> D-Ribose 5-phosphate + D-Xylulose 5-phosphate (R01641, EC 2.2.1.1). Catalysed by transketolase: tkt.
4. D-Xylulose 5-phosphate <=> D-Ribulose 5-phosphate. D-Ribulose 5-phosphate <=> D-Xylulose 5-phosphate (R01529, EC 5.1.3.1). Catalysed by ribulose-phosphate 3-epimerase: rpe (LGT41_0003495).
5. D-Ribulose 5-phosphate <=> D-Ribose 5-phosphate. D-Ribose 5-phosphate <=> D-Ribulose 5-phosphate (R01056, EC 5.3.1.6). Catalysed by ribose 5-phosphate isomerase A: rpiA (LGT41_0015130).

[Reaction sequence 16 (genes listed for only part of it)]
1. Phosphoenolpyruvate + D-Erythrose 4-phosphate <=> 2-Dehydro-3-deoxy-D-arabino-heptonate 7-phosphate. Reaction R01826.
2. 2-Dehydro-3-deoxy-D-arabino-heptonate 7-phosphate <=> 3-Dehydroquinate. 2-Dehydro-3-deoxy-D-arabino-heptonate 7-phosphate <=> 3-Dehydroquinate + Orthophosphate (R03083, EC 4.2.3.4). Catalysed by 3-dehydroquinate synthase: aroB (LGT41_0011605).
3. 3-Dehydroquinate <=> 3-Dehydroshikimate. 3-Dehydroquinate <=> 3-Dehydroshikimate + H2O (R03084, EC 4.2.1.10). Catalysed by 3-dehydroquinate dehydratase II: aroQ (LGT41_0004365).
4. 3-Dehydroshikimate <=> Shikimate. Reaction R02413.
5. Shikimate <=> Shikimate 3-phosphate. Reaction R02412.
6. Shikimate 3-phosphate <=> 5-O-(1-Carboxyvinyl)-3-phosphoshikimate. Phosphoenolpyruvate + Shikimate 3-phosphate <=> Orthophosphate + 5-O-(1-Carboxyvinyl)-3-phosphoshikimate (R03460, EC 2.5.1.19). Catalysed by 3-phosphoshikimate 1-carboxyvinyltransferase: aroA (LGT41_0006665).
7. 5-O-(1-Carboxyvinyl)-3-phosphoshikimate <=> Chorismate. 5-O-(1-Carboxyvinyl)-3-phosphoshikimate <=> Chorismate + Orthophosphate (R01714, EC 4.2.3.5). Catalysed by chorismate synthase: aroC (LGT41_0000255).

[Reaction sequence 17]
1. Tetrahydrofolate <=> 5,10-Methylenetetrahydrofolate. 5,10-Methylenetetrahydrofolate + Glycine + H2O <=> Tetrahydrofolate + L-Serine (R00945, EC 2.1.2.1). Catalysed by glycine hydroxymethyltransferase: LGT41_0002010, LGT41_0014845.
2. 5,10-Methylenetetrahydrofolate <=> 5,10-Methenyltetrahydrofolate. 5,10-Methylenetetrahydrofolate + NADP+ <=> 5,10-Methenyltetrahydrofolate + NADPH (R01220, EC 1.5.1.5). Catalysed by methylenetetrahydrofolate dehydrogenase (NADP+) / methenyltetrahydrofolate cyclohydrolase: folD (LGT41_0001250).
3. 5,10-Methenyltetrahydrofolate <=> 10-Formyltetrahydrofolate. 5,10-Methenyltetrahydrofolate + H2O <=> 10-Formyltetrahydrofolate + H+ (R01655, EC 3.5.4.9). Catalysed by methylenetetrahydrofolate dehydrogenase (NADP+) / methenyltetrahydrofolate cyclohydrolase: folD.
4. 10-Formyltetrahydrofolate <=> Tetrahydrofolate. Tetrahydrofolate + Formate + ATP <=> ADP + Orthophosphate + 10-Formyltetrahydrofolate (R00943, EC 6.3.4.3). Catalysed by formate--tetrahydrofolate ligase: LGT41_0001260.

[Reaction sequence 18]
1. beta-D-Glucose 6-phosphate <=> D-Glucono-1,5-lactone 6-phosphate. beta-D-Glucose 6-phosphate + NADP+ <=> D-Glucono-1,5-lactone 6-phosphate + NADPH + H+ (R02736, EC 1.1.1.363, 1.1.1.49). Catalysed by glucose-6-phosphate 1-dehydrogenase: zwf (LGT41_0003275).
2. D-Glucono-1,5-lactone 6-phosphate <=> 6-Phospho-D-gluconate. D-Glucono-1,5-lactone 6-phosphate + H2O <=> 6-Phospho-D-gluconate (R02035, EC 3.1.1.31). Catalysed by 6-phosphogluconolactonase: pgl (LGT41_0003280).
3. 6-Phospho-D-gluconate <=> 2-Dehydro-3-deoxy-6-phospho-D-gluconate. 6-Phospho-D-gluconate <=> 2-Dehydro-3-deoxy-6-phospho-D-gluconate + H2O (R02036, EC 4.2.1.12). Catalysed by phosphogluconate dehydratase: edd (LGT41_0003285).
4. 2-Dehydro-3-deoxy-6-phospho-D-gluconate <=> D-Glyceraldehyde 3-phosphate + Pyruvate (R05605, EC 4.1.2.14). Catalysed by 2-dehydro-3-deoxyphosphogluconate aldolase / (4S)-4-hydroxy-2-oxoglutarate aldolase: eda (LGT41_0003290).

[Reaction sequence 19 (genes listed for only part of it)]
1. Pantothenate <=> D-4'-Phosphopantothenate. Reaction R03018.
2. D-4'-Phosphopantothenate <=> (R)-4'-Phosphopantothenoyl-L-cysteine. CTP + D-4'-Phosphopantothenate + L-Cysteine <=> CMP + Diphosphate + (R)-4'-Phosphopantothenoyl-L-cysteine (R04231, EC 6.3.2.5). Catalysed by phosphopantothenoylcysteine decarboxylase / phosphopantothenate---cysteine ligase: coaBC (LGT41_0004865).
3. (R)-4'-Phosphopantothenoyl-L-cysteine <=> Pantetheine 4'-phosphate. (R)-4'-Phosphopantothenoyl-L-cysteine <=> Pantetheine 4'-phosphate + CO2 (R03269, EC 4.1.1.36). Catalysed by phosphopantothenoylcysteine decarboxylase / phosphopantothenate---cysteine ligase: coaBC.
4. Pantetheine 4'-phosphate <=> Dephospho-CoA. ATP + Pantetheine 4'-phosphate <=> Diphosphate + Dephospho-CoA (R03035, EC 2.7.7.3). Catalysed by pantetheine-phosphate adenylyltransferase: coaD (LGT41_0012200).
5. Dephospho-CoA <=> CoA. ATP + Dephospho-CoA <=> ADP + CoA (R00130, EC 2.7.1.24). Catalysed by dephospho-CoA kinase: coaE (LGT41_0004075).

[Reaction sequence 20]
1. Glycine + Lipoylprotein <=> [Protein]-S8-aminomethyldihydrolipoyllysine + CO2 (R03425, EC 1.4.4.2). Catalysed by glycine cleavage system P protein (glycine dehydrogenase): gcvP (LGT41_0002910).
2. [Protein]-S8-aminomethyldihydrolipoyllysine + Tetrahydrofolate <=> Dihydrolipoylprotein + 5,10-Methylenetetrahydrofolate + Ammonia (R04125, EC 2.1.2.10). Catalysed by glycine cleavage system T protein (aminomethyltransferase): gcvT (LGT41_0002920), LGT41_0008375.
3. Dihydrolipoylprotein <=> Lipoylprotein. Dihydrolipoylprotein + NAD+ <=> Lipoylprotein + NADH + H+ (R03815, EC 1.8.1.4). Catalysed by dihydrolipoyl dehydrogenase: lpdA.
4. From the substrate of step 2: Glycine + Tetrahydrofolate <=> Ammonia + 5,10-Methylenetetrahydrofolate. Glycine + Tetrahydrofolate + NAD+ <=> 5,10-Methylenetetrahydrofolate + Ammonia + CO2 + NADH + H+ (R01221, EC 1.4.1.27). Catalysed by glycine cleavage system P protein (glycine dehydrogenase): gcvP; dihydrolipoyl dehydrogenase: lpdA; glycine cleavage system T protein (aminomethyltransferase): gcvT, LGT41_0008375; glycine cleavage system H protein: gcvH (LGT41_0002915).

[Reaction sequence 21]
1. Octanoyl-[acp] <=> [Lipoyl-carrier protein E2]-N6-octanoyl-L-lysine. Octanoyl-[acp] + Lipoyl-carrier protein E2 <=> [Lipoyl-carrier protein E2]-N6-octanoyl-L-lysine + Acyl-carrier protein (R12427, EC 2.3.1.181). Catalysed by lipoyl(octanoyl) transferase: lipB (LGT41_0013360).
2. [Lipoyl-carrier protein E2]-N6-octanoyl-L-lysine <=> Enzyme N6-(dihydrolipoyl)lysine. [Lipoyl-carrier protein E2]-N6-octanoyl-L-lysine + [Fe-S] cluster scaffold protein carrying a [4Fe-4S]2+ cluster + 2 S-Adenosyl-L-methionine + 2 Reduced [2Fe-2S] ferredoxin + 8 H+ <=> Enzyme N6-(dihydrolipoyl)lysine + [Fe-S] cluster scaffold protein + 2 Hydrogen sulfide + 4 Fe2+ + 2 L-Methionine + 2 5'-Deoxyadenosine + 2 Oxidized [2Fe-2S] ferredoxin (R12423, EC 2.8.1.8). Catalysed by lipoyl synthase: lipA (LGT41_0012735).
3. From the substrate of step 1: Octanoyl-[acp] <=> [Glycine cleavage system H]-N6-octanoyl-L-lysine. Octanoyl-[acp] + Glycine cleavage system H <=> [Glycine cleavage system H]-N6-octanoyl-L-lysine + Acyl-carrier protein (R12428, EC 2.3.1.181). Catalysed by lipoyl(octanoyl) transferase: lipB.
4. [Glycine cleavage system H]-N6-octanoyl-L-lysine <=> Dihydrolipoylprotein. [Glycine cleavage system H]-N6-octanoyl-L-lysine + [Fe-S] cluster scaffold protein carrying a [4Fe-4S]2+ cluster + 2 S-Adenosyl-L-methionine + 2 Reduced [2Fe-2S] ferredoxin + 8 H+ <=> Dihydrolipoylprotein + [Fe-S] cluster scaffold protein + 2 Hydrogen sulfide + 4 Fe2+ + 2 L-Methionine + 2 5'-Deoxyadenosine + 2 Oxidized [2Fe-2S] ferredoxin (R12424, EC 2.8.1.8). Catalysed by lipoyl synthase: lipA.

[Reaction sequence 22]
1. GMP <=> Guanosine. GMP + H2O <=> Guanosine + Orthophosphate (R01227, EC 3.1.3.5). Catalysed by 5'/3'-nucleotidase: surE; 5'-nucleotidase / UDP-sugar diphosphatase: LGT41_0008675.
2. Guanosine <=> Guanine. Guanosine + Orthophosphate <=> Guanine + alpha-D-Ribose 1-phosphate (R02147, EC 2.4.2.1). Catalysed by purine-nucleoside phosphorylase: deoD; purine-nucleoside/S-methyl-5'-thioadenosine phosphorylase / adenosine deaminase: pgeF.
3. Guanine <=> Xanthine. Guanine + H2O <=> Xanthine + Ammonia (R01676, EC 3.5.4.3). Catalysed by guanine deaminase: guaD (LGT41_0008205).
4. Xanthine <=> Urate. Reaction R02103 (xdhA, xdhB), as in step 7 of reaction sequence 11.

[Reaction sequence 23]
1. 3-Phospho-D-glycerate <=> 3-Phosphonooxypyruvate. 3-Phospho-D-glycerate + NAD+ <=> 3-Phosphonooxypyruvate + NADH + H+ (R01513, EC 1.1.1.95). Catalysed by D-3-phosphoglycerate dehydrogenase / 2-oxoglutarate reductase: serA (LGT41_0015165).
2. 3-Phosphonooxypyruvate <=> O-Phospho-L-serine. O-Phospho-L-serine + 2-Oxoglutarate <=> 3-Phosphonooxypyruvate + L-Glutamate (R04173, EC 2.6.1.52). Catalysed by phosphoserine aminotransferase: LGT41_0015170.
3. O-Phospho-L-serine <=> L-Serine. O-Phospho-L-serine + H2O <=> L-Serine + Orthophosphate (R00582, EC 3.1.3.3). Catalysed by phosphoserine phosphatase: serB (LGT41_0013530).

[Reaction sequence 24 (genes listed for only part of it)]
1. L-Histidine <=> Urocanate. L-Histidine <=> Urocanate + Ammonia (R01168, EC 4.3.1.3). Catalysed by histidine ammonia-lyase: hutH (LGT41_0008210).
2. Urocanate <=> 4-Imidazolone-5-propanoate. Reaction R02914.
3. 4-Imidazolone-5-propanoate <=> N-Formimino-L-glutamate. 4-Imidazolone-5-propanoate + H2O <=> N-Formimino-L-glutamate (R02288, EC 3.5.2.7). Catalysed by imidazolonepropionase: hutI (LGT41_0007310).
4. N-Formimino-L-glutamate <=> N-Formyl-L-glutamate. Reaction R02286.
5. N-Formyl-L-glutamate <=> L-Glutamate. N-Formyl-L-glutamate + H2O <=> Formate + L-Glutamate (R00525, EC 3.5.1.68). Catalysed by N-formylglutamate deformylase: hutG (LGT41_0007315).

[Reaction sequence 25]
1. Choline <=> Betaine aldehyde. Choline + Acceptor <=> Betaine aldehyde + Reduced acceptor (R01025, EC 1.1.99.1). Catalysed by choline dehydrogenase: betA (LGT41_0008590).
2. Betaine aldehyde <=> Betaine. Betaine aldehyde + NAD+ + H2O <=> Betaine + NADH + 2 H+ (R02565, EC 1.2.1.8). Catalysed by betaine-aldehyde dehydrogenase: betB (LGT41_0008585). Alternatively: Betaine aldehyde + NADP+ + H2O <=> Betaine + NADPH + 2 H+ (R02566, EC 1.2.1.8). Catalysed by betaine-aldehyde dehydrogenase: betB.

[Reaction sequence 26 (genes listed for only part of it)]
1. 3-Methyl-2-oxobutanoic acid + Acetyl-CoA <=> alpha-Isopropylmalate. alpha-Isopropylmalate + CoA <=> Acetyl-CoA + 3-Methyl-2-oxobutanoic acid + H2O (R01213, EC 2.3.3.13). Catalysed by 2-isopropylmalate synthase: cimA (LGT41_0011800), LGT41_0015325.
2. alpha-Isopropylmalate => (2R,3S)-3-Isopropylmalate. alpha-Isopropylmalate <=> 2-Isopropylmaleate + H2O (R03968, EC 4.2.1.33). Catalysed by 3-isopropylmalate/(R)-2-methylmalate dehydratase large subunit: leuC (LGT41_0003800); 3-isopropylmalate/(R)-2-methylmalate dehydratase small subunit: leuD (LGT41_0003815). Then: (2R,3S)-3-Isopropylmalate <=> 2-Isopropylmaleate + H2O (R04001, EC 4.2.1.33). Catalysed by 3-isopropylmalate/(R)-2-methylmalate dehydratase large subunit: leuC; 3-isopropylmalate/(R)-2-methylmalate dehydratase small subunit: leuD.
3. (2R,3S)-3-Isopropylmalate <=> 4-Methyl-2-oxopentanoate. Reaction R04426 then R01652.

[Reaction sequence 27]
1. D-Fructose 6-phosphate <=> D-Mannose 6-phosphate. D-Mannose 6-phosphate <=> D-Fructose 6-phosphate (R00772, EC 5.3.1.8). Catalysed by mannose-1-phosphate guanylyltransferase / mannose-6-phosphate isomerase: LGT41_0010570.
2. D-Mannose 6-phosphate <=> D-Mannose 1-phosphate (R01818, EC 5.4.2.8). Catalysed by phosphomannomutase / phosphoglucomutase: LGT41_0015380.
3. D-Mannose 1-phosphate <=> GDP-mannose. GTP + D-Mannose 1-phosphate <=> Diphosphate + GDP-mannose (R00885, EC 2.7.7.13). Catalysed by mannose-1-phosphate guanylyltransferase / mannose-6-phosphate isomerase: LGT41_0010570.

[Reaction sequence 28]
1. L-Serine <=> O-Acetyl-L-serine. L-Serine + Acetyl-CoA <=> O-Acetyl-L-serine + CoA (R00586, EC 2.3.1.30). Catalysed by serine O-acetyltransferase: cysE (LGT41_0014080).
2. O-Acetyl-L-serine + Hydrogen sulfide <=> L-Cysteine. O-Acetyl-L-serine + Hydrogen sulfide <=> L-Cysteine + Acetate (R00897, EC 2.5.1.47). Catalysed by cysteine synthase: cysK (LGT41_0004850).

[Reaction sequence 29 (genes listed for only part of it)]
1. IMP <=> N6-(1,2-Dicarboxyethyl)-AMP. Reaction R01135.
2. N6-(1,2-Dicarboxyethyl)-AMP <=> AMP. N6-(1,2-Dicarboxyethyl)-AMP <=> Fumarate + AMP (R01083, EC 4.3.2.2). Catalysed by adenylosuccinate lyase: purB.
3. AMP => ADP. Reaction R00127 or R00333.
4. ADP <=> ATP. ATP + NDP <=> ADP + Nucleoside triphosphate (R00331, EC 2.7.4.6). Catalysed by nucleoside-diphosphate kinase: ndk.

[Reaction sequence 30]
1. L-Glutamate <=> gamma-L-Glutamyl-L-cysteine. ATP + L-Glutamate + L-Cysteine <=> ADP + Orthophosphate + gamma-L-Glutamyl-L-cysteine (R00894, EC 6.3.2.2). Catalysed by glutamate---cysteine ligase: LGT41_0005875.
2. gamma-L-Glutamyl-L-cysteine <=> Glutathione. ATP + gamma-L-Glutamyl-L-cysteine + Glycine <=> ADP + Orthophosphate + Glutathione (R00497, EC 6.3.2.3). Catalysed by glutathione synthase: gshB (LGT41_0000150).

[Reaction sequence 31 (genes listed for only part of it)]
1. L-Glutamate <=> L-Glutamyl 5-phosphate. ATP + L-Glutamate <=> ADP + L-Glutamyl 5-phosphate (R00239, EC 2.7.2.11). Catalysed by glutamate 5-kinase: proB (LGT41_0011540).
2. L-Glutamyl 5-phosphate <=> L-Glutamate 5-semialdehyde. Reaction R03313.
3. L-Glutamate 5-semialdehyde <=> (S)-1-Pyrroline-5-carboxylate. L-Glutamate 5-semialdehyde <=> (S)-1-Pyrroline-5-carboxylate + H2O (R03314). Non-enzymatic.
4. (S)-1-Pyrroline-5-carboxylate <=> L-Proline. L-Proline + NADP+ <=> (S)-1-Pyrroline-5-carboxylate + NADPH + H+ (R01251, EC 1.5.1.2). Catalysed by pyrroline-5-carboxylate reductase: proC (LGT41_0001445).

[Reaction sequence 32]
1. (S)-Malate <=> Pyruvate + CO2. (S)-Malate + NADP+ <=> Pyruvate + CO2 + NADPH + H+ (R00216, EC 1.1.1.40). Catalysed by malate dehydrogenase (oxaloacetate-decarboxylating)(NADP+): LGT41_0003965, LGT41_0013655.
2. Pyruvate <=> Phosphoenolpyruvate. ATP + Pyruvate + Orthophosphate <=> AMP + Phosphoenolpyruvate + Diphosphate (R00206, EC 2.7.9.1). Catalysed by pyruvate, orthophosphate dikinase: LGT41_0015230.

[Reaction sequence 33]
1. L-Proline <=> (S)-1-Pyrroline-5-carboxylate. L-Proline + Quinone <=> (S)-1-Pyrroline-5-carboxylate + Hydroquinone (R01253, EC 1.5.5.2). Catalysed by RHH-type transcriptional regulator, proline utilization regulon repressor / proline dehydrogenase / delta 1-pyrroline-5-carboxylate dehydrogenase: putA (LGT41_0002230).
2. (S)-1-Pyrroline-5-carboxylate <=> L-Glutamate 5-semialdehyde. L-Glutamate 5-semialdehyde <=> (S)-1-Pyrroline-5-carboxylate + H2O (R03314). Non-enzymatic.
3. L-Glutamate 5-semialdehyde <=> L-Glutamate. L-Glutamate 5-semialdehyde + NADP+ + H2O <=> L-Glutamate + NADPH + H+ (R13148, EC 1.2.1.88). Catalysed by RHH-type transcriptional regulator, proline utilization regulon repressor / proline dehydrogenase / delta 1-pyrroline-5-carboxylate dehydrogenase: putA.

[Reaction sequence 34 (genes listed for only part of it)]
1. Palmitoyl-CoA <=> trans-Hexadec-2-enoyl-CoA. Palmitoyl-CoA + FAD <=> trans-Hexadec-2-enoyl-CoA + FADH2 (R01279, EC 1.3.8.7). Catalysed by acyl-CoA dehydrogenase: LGT41_0011650.
2. trans-Hexadec-2-enoyl-CoA <=> (S)-3-Hydroxyhexadecanoyl-CoA. (S)-3-Hydroxyhexadecanoyl-CoA <=> trans-Hexadec-2-enoyl-CoA + H2O (R04738, EC 4.2.1.17). Catalysed by 3-hydroxyacyl-CoA dehydrogenase / enoyl-CoA hydratase / 3-hydroxybutyryl-CoA epimerase: LGT41_0008610.
3. (S)-3-Hydroxyhexadecanoyl-CoA <=> 3-Oxopalmitoyl-CoA. (S)-3-Hydroxyhexadecanoyl-CoA + NAD+ <=> 3-Oxopalmitoyl-CoA + NADH + H+ (R04737, EC 1.1.1.35). Catalysed by 3-hydroxyacyl-CoA dehydrogenase / enoyl-CoA hydratase / 3-hydroxybutyryl-CoA epimerase: LGT41_0008610.
4. 3-Oxopalmitoyl-CoA <=> Tetradecanoyl-CoA + Acetyl-CoA. Reaction R03991.
5. Tetradecanoyl-CoA <=> trans-Tetradec-2-enoyl-CoA. Tetradecanoyl-CoA + FAD <=> trans-Tetradec-2-enoyl-CoA + FADH2 (R03990, EC 1.3.8.7). Catalysed by acyl-CoA dehydrogenase: LGT41_0011650.
6. trans-Tetradec-2-enoyl-CoA <=> (S)-3-Hydroxytetradecanoyl-CoA. (S)-3-Hydroxytetradecanoyl-CoA <=> trans-Tetradec-2-enoyl-CoA + H2O (R04740, EC 4.2.1.17). Catalysed by 3-hydroxyacyl-CoA dehydrogenase / enoyl-CoA hydratase / 3-hydroxybutyryl-CoA epimerase: LGT41_0008610.
7. (S)-3-Hydroxytetradecanoyl-CoA <=> 3-Oxotetradecanoyl-CoA. (S)-3-Hydroxytetradecanoyl-CoA + NAD+ <=> 3-Oxotetradecanoyl-CoA + NADH (R04739, EC 1.1.1.35). Catalysed by 3-hydroxyacyl-CoA dehydrogenase / enoyl-CoA hydratase / 3-hydroxybutyryl-CoA epimerase: LGT41_0008610.
8. 3-Oxotetradecanoyl-CoA <=> Lauroyl-CoA + Acetyl-CoA. Reaction R03858.
9. Lauroyl-CoA <=> 2-trans-Dodecenoyl-CoA. Lauroyl-CoA + FAD <=> 2-trans-Dodecenoyl-CoA + FADH2 (R03857, EC 1.3.8.7). Catalysed by acyl-CoA dehydrogenase: LGT41_0011650.
10. 2-trans-Dodecenoyl-CoA <=> (S)-3-Hydroxydodecanoyl-CoA. (S)-3-Hydroxydodecanoyl-CoA <=> 2-trans-Dodecenoyl-CoA + H2O (R04170, EC 4.2.1.17). Catalysed by 3-hydroxyacyl-CoA dehydrogenase / enoyl-CoA hydratase / 3-hydroxybutyryl-CoA epimerase: LGT41_0008610.
11. (S)-3-Hydroxydodecanoyl-CoA <=> 3-Oxododecanoyl-CoA. (S)-3-Hydroxydodecanoyl-CoA + NAD+ <=> 3-Oxododecanoyl-CoA + NADH + H+ (R04741, EC 1.1.1.35). Catalysed by 3-hydroxyacyl-CoA dehydrogenase / enoyl-CoA hydratase / 3-hydroxybutyryl-CoA epimerase: LGT41_0008610.
12. 3-Oxododecanoyl-CoA <=> Decanoyl-CoA + Acetyl-CoA. Reaction R04742.
13. Decanoyl-CoA <=> trans-Dec-2-enoyl-CoA. Decanoyl-CoA + FAD <=> trans-Dec-2-enoyl-CoA + FADH2 (R04754, EC 1.3.8.7). Catalysed by acyl-CoA dehydrogenase: LGT41_0011650.
14. trans-Dec-2-enoyl-CoA <=> (S)-Hydroxydecanoyl-CoA. (S)-Hydroxydecanoyl-CoA <=> trans-Dec-2-enoyl-CoA + H2O (R04744, EC 4.2.1.17). Catalysed by 3-hydroxyacyl-CoA dehydrogenase / enoyl-CoA hydratase / 3-hydroxybutyryl-CoA epimerase: LGT41_0008610.
15. (S)-Hydroxydecanoyl-CoA <=> 3-Oxodecanoyl-CoA. Reaction R04743.
16. 3-Oxodecanoyl-CoA <=> Octanoyl-CoA + Acetyl-CoA. Reaction R03778.
17. Octanoyl-CoA <=> trans-Oct-2-enoyl-CoA. Octanoyl-CoA + FAD <=> trans-Oct-2-enoyl-CoA + FADH2 (R03777, EC 1.3.8.7). Catalysed by acyl-CoA dehydrogenase: LGT41_0011650.
18. trans-Oct-2-enoyl-CoA <=> (S)-3-Hydroxyoctanoyl-CoA. (S)-3-Hydroxyoctanoyl-CoA <=> trans-Oct-2-enoyl-CoA + H2O (R04746, EC 4.2.1.17). Catalysed by 3-hydroxyacyl-CoA dehydrogenase / enoyl-CoA hydratase / 3-hydroxybutyryl-CoA epimerase: LGT41_0008610.
19. (S)-3-Hydroxyoctanoyl-CoA <=> 3-Oxooctanoyl-CoA. (S)-3-Hydroxyoctanoyl-CoA + NAD+ <=> 3-Oxooctanoyl-CoA + NADH + H+ (R04745, EC 1.1.1.35). Catalysed by 3-hydroxyacyl-CoA dehydrogenase / enoyl-CoA hydratase / 3-hydroxybutyryl-CoA epimerase: LGT41_0008610.
20. 3-Oxooctanoyl-CoA <=> Hexanoyl-CoA + Acetyl-CoA. Reaction R04747.
21. Hexanoyl-CoA <=> trans-Hex-2-enoyl-CoA. Hexanoyl-CoA + FAD <=> trans-Hex-2-enoyl-CoA + FADH2 (R04751, EC 1.3.8.7). Catalysed by acyl-CoA dehydrogenase: LGT41_0011650.
22. trans-Hex-2-enoyl-CoA <=> (S)-Hydroxyhexanoyl-CoA. (S)-Hydroxyhexanoyl-CoA <=> trans-Hex-2-enoyl-CoA + H2O (R04749, EC 4.2.1.17). Catalysed by 3-hydroxyacyl-CoA dehydrogenase / enoyl-CoA hydratase / 3-hydroxybutyryl-CoA epimerase: LGT41_0008610.
23. (S)-Hydroxyhexanoyl-CoA <=> 3-Oxohexanoyl-CoA. (S)-Hydroxyhexanoyl-CoA + NAD+ <=> 3-Oxohexanoyl-CoA + NADH + H+ (R04748, EC 1.1.1.35). Catalysed by 3-hydroxyacyl-CoA dehydrogenase / enoyl-CoA hydratase / 3-hydroxybutyryl-CoA epimerase: LGT41_0008610.
24. 3-Oxohexanoyl-CoA <=> Butanoyl-CoA + Acetyl-CoA. Acetyl-CoA + Butanoyl-CoA <=> CoA + 3-Oxohexanoyl-CoA (R01177, EC 2.3.1.9). Catalysed by acetyl-CoA C-acetyltransferase: LGT41_0000705, LGT41_0000950, LGT41_0008615, LGT41_0013545.
25. Butanoyl-CoA <=> Crotonoyl-CoA. Butanoyl-CoA + FAD <=> FADH2 + Crotonoyl-CoA (R01175, EC 1.3.8.7). Catalysed by acyl-CoA dehydrogenase: LGT41_0011650.
26. Crotonoyl-CoA <=> (S)-3-Hydroxybutanoyl-CoA. (S)-3-Hydroxybutanoyl-CoA <=> Crotonoyl-CoA + H2O (R03026, EC 4.2.1.150, 4.2.1.17). Catalysed by short-chain-enoyl-CoA hydratase: LGT41_0003925; 3-hydroxyacyl-CoA dehydrogenase / enoyl-CoA hydratase / 3-hydroxybutyryl-CoA epimerase: LGT41_0008610.
27. (S)-3-Hydroxybutanoyl-CoA <=> Acetoacetyl-CoA. (S)-3-Hydroxybutanoyl-CoA + NAD+ <=> Acetoacetyl-CoA + NADH + H+ (R01975, EC 1.1.1.35). Catalysed by 3-hydroxyacyl-CoA dehydrogenase / enoyl-CoA hydratase / 3-hydroxybutyryl-CoA epimerase: LGT41_0008610.
28. Acetoacetyl-CoA <=> Acetyl-CoA. Reaction R00238 (LGT41_0000705, LGT41_0000950, LGT41_0008615, LGT41_0013545), as in step 1 of reaction sequence 2.

[Reaction sequence 35 (genes listed for only part of it)]
1. Acetyl-CoA <=> Malonyl-CoA. ATP + Acetyl-CoA + HCO3- <=> ADP + Orthophosphate + Malonyl-CoA (R00742, EC 6.4.1.2). Catalysed by acetyl-CoA carboxylase, biotin carboxylase subunit: accC (LGT41_0012820); acetyl-CoA carboxylase carboxyl transferase subunit alpha: LGT41_0000620; acetyl-CoA carboxylase carboxyl transferase subunit beta: accD (LGT41_0004445); acetyl-CoA carboxylase biotin carboxyl carrier protein: accB (LGT41_0012815).
2. Malonyl-CoA <=> 3-Oxopropanoate. Reaction R00740.
3. 3-Oxopropanoate <=> 3-Hydroxypropanoate. 3-Hydroxypropanoate + NADP+ <=> 3-Oxopropanoate + NADPH + H+ (R09289, EC 1.1.1.-). Catalysed by 3-hydroxypropanoate dehydrogenase: LGT41_0009910.
4. 3-Hydroxypropanoate <=> 3-Hydroxypropionyl-CoA. Reaction R09286.
5. 3-Hydroxypropionyl-CoA <=> Propenoyl-CoA. 3-Hydroxypropionyl-CoA <=> Propenoyl-CoA + H2O (R03045, EC 4.2.1.17). Catalysed by 3-hydroxyacyl-CoA dehydrogenase / enoyl-CoA hydratase / 3-hydroxybutyryl-CoA epimerase: LGT41_0008610.
6. Propenoyl-CoA <=> Propanoyl-CoA. Propanoyl-CoA + NADP+ <=> Propenoyl-CoA + NADPH + H+ (R00919, EC 1.3.1.-). Catalysed by acrylyl-CoA reductase (NADPH): acuI (LGT41_0009725).
7. Propanoyl-CoA <=> (S)-Methylmalonyl-CoA. Reaction R01859 (LGT41_0013680, LGT41_0013700), as in step 12 of reaction sequence 2.
8. (S)-Methylmalonyl-CoA <=> (R)-Methylmalonyl-CoA. Reaction R02765 (mce), as in step 13 of reaction sequence 2.
9. (R)-Methylmalonyl-CoA <=> Succinyl-CoA. Reaction R00833 (scpA), as in step 14 of reaction sequence 2.
10. Succinyl-CoA <=> Succinate. Reaction R00406.
11. Succinate <=> Fumarate. Reaction R02164 (sdhA, LGT41_0002025, sdhC, sdhD), as in step 8 of reaction sequence 3.
12. Fumarate <=> (S)-Malate. Reaction R01082 (fumC), as in step 9 of reaction sequence 3.
13. (S)-Malate <=> L-Malyl-CoA. Reaction R00406.
14. L-Malyl-CoA <=> Acetyl-CoA + Glyoxylate. Reaction R00473 (LGT41_0000610), as in step 10 of reaction sequence 2.
15. From the product of step 6: Propanoyl-CoA <=> L-erythro-3-Methylmalyl-CoA. Reaction R00934 (LGT41_0000610), as in step 9 of reaction sequence 2.
16. L-erythro-3-Methylmalyl-CoA <=> 2-Methylfumaryl-CoA. Reaction R05076 (LGT41_0002060), as in step 8 of reaction sequence 2.
17. 2-Methylfumaryl-CoA <=> 3-Methylfumaryl-CoA. Reaction R09283.
18. 3-Methylfumaryl-CoA <=> (3S)-Citramalyl-CoA. Reaction R09282.
19. (3S)-Citramalyl-CoA <=> Acetyl-CoA + Pyruvate (R00237, EC 4.1.3.25). Catalysed by malyl-CoA/(S)-citramalyl-CoA lyase: LGT41_0000610.

[Reaction sequence 36 (genes listed for only part of it)]
1. CO2 + D-Ribulose 1,5-bisphosphate <=> 3-Phospho-D-glycerate. Reaction R00024.
2. 3-Phospho-D-glycerate <=> 3-Phospho-D-glyceroyl phosphate. Reaction R01512 (LGT41_0014050), as in step 4 of reaction sequence 6.
3. 3-Phospho-D-glyceroyl phosphate <=> D-Glyceraldehyde 3-phosphate. Reaction R01061 (gap), as in step 5 of reaction sequence 6.
4. D-Glyceraldehyde 3-phosphate <=> Glycerone phosphate. Reaction R01015 (tpiA), as in step 6 of reaction sequence 6.

Name of this pathway: Metabolic pathways - Abyssibius alkaniclasticus
KEGG pathway aalk01100
